Gut microbiome atlas model msp_0014, a genome-scale metabolic model of Eisenbergiella tayi (metagenomic species pangenome msp_0014): subsystems with one or two reactions
The model file names no subsystems; reactions are grouped by the subsystem or pathway that their identifiers have in BiGG, VMH, KEGG or MetaCyc, so a group may be only a fragment of its pathway.

(aminomethyl)phosphonate degradation
1. Pyrophosphate phosphohydrolase, EC 3.6.1.1
   H2O + PPi → 2 Phosphate + 2 H+  (cytosol)

nylon-6 oligomer degradation
1. N-(6-Aminohexanoyl)-6-aminohexanoate amidohydrolase, EC 3.5.1.46
   H2O + N-(6-Aminohexanoyl)-6-aminohexanoate ⇌ 2 Epsilcapramine  (cytosol)

pyruvate fermentation to acetate and lactate I
1. pyruvate:NAD+ 2-oxidoreductase (CoA-acetylating), EC 1.2.4.1, 1.8.1.4, 2.3.1.12, 1.2.1.51
   NAD + CoA + Pyruvate → NADH + CO2 + Acetyl-CoA  (cytosol)

superoxide radicals degradation
1. Superoxide:superoxide oxidoreductase, EC 1.15.1.1
   2 O2- → O2 + H2O2  (cytosol)

glucose and glucose-1-phosphate degradation
1. D-Glucose-1-phosphate phosphohydrolase, EC 3.1.3.10
   H2O + Glucose-1-phosphate → Phosphate + D-Glucose + H+  (cytosol)

superpathway of chorismate metabolism
1. GTP 7,8-8,9-dihydrolase, EC 3.5.4.16
   H2O + GTP → Formate + H+ + 7,8-Dihydroneopterin 3'-triphosphate  (cytosol)
2. ATP:2,3-dihydroxybenzoate adenylyltransferase, EC 2.7.7.58, 6.3.2.-
   ATP + H+ + 2,3-Dihydroxybenzoate ⇌ PPi + (2,3-Dihydroxybenzoyl)adenylate  (cytosol)

S-methyl-5-thio-alpha-D-ribose 1-phosphate degradation II
1. O-Acetyl-L-homoserine acetate-lyase (adding methanethiol), EC 2.5.1.49, 4.2.99.10
   MTTL + O-Acetyl-L-homoserine → Acetate + L-Methionine + H+  (cytosol)

Dioxin degradation
1. salicylate,NADH:oxygen oxidoreductase (1-hydroxylating,, EC 1.14.13.1
   NADH + O2 + 2 H+ + SALC → H2O + NAD + CO2 + Catechol  (cytosol)
2. 2-Hydroxy-6-oxo-(2'-aminophenyl)-hexa-2,4-dienoate benzoylhydrolase, EC 3.7.1.-
   H2O + 2-Hydroxy-6-oxo-(2'-aminophenyl)-hexa-2,4-dienoate → H+ + Anthranilate + Oxopent-4-enoate  (cytosol)

pentose phosphate pathway (oxidative branch) I
1. D-Glucose-6-phosphate:NADP+ 1-oxoreductase, EC 1.1.1.49
   NADP + D-glucose-6-phosphate ⇌ NADPH + H+ + 6-phospho-D-glucono-1-5-lactone  (cytosol)

sorbitol biosynthesis II
1. D-Glucose:D-fructose oxidoreductase, EC 1.1.99.28
   D-Glucose + D-Fructose → Gluconolactone + Sorbitol  (cytosol)

beta-alanine biosynthesis II
1. Propanoate:CoA ligase (AMP-forming), EC 6.2.1.17, 6.2.1.1
   ATP + CoA + H+ + Propionate → PPi + AMP + Propionyl-CoA  (cytosol)

glycerol degradation V
1. Phosphoenolpyruvate:glycerone phosphotransferase, EC 2.7.1.121
   Phosphoenolpyruvate + Glycerone → Pyruvate + Glycerone-phosphate  (cytosol)

choline-O-sulfate degradation
1. Choline sulfate sulfohydrolase, EC 3.1.6.6
   H2O + Choline sulfate → Sulfate + H+ + Choline  (cytosol)

Biotin metabolism
1. Biotin:CoA ligase (AMP-forming), EC 6.2.1.11, 6.3.4.9, 6.3.4.10, 6.3.4.11, 6.3.4.15
   PPi + Biotinyl-5-AMP → ATP + H+ + BIOT  (cytosol)
2. Biotinyl-5'-AMP:apo-[carboxylase] ligase (AMP-forming), EC 6.3.4.9, 6.3.4.10, 6.3.4.11, 6.3.4.15
   Biotinyl-5-AMP + Apo-[carboxylase] → AMP + Holo-[carboxylase]  (cytosol)

superpathway of (Kdo)2-lipid A biosynthesis
1. D-Arabinose-5-phosphate ketol-isomerase, EC 5.3.1.13
   D-Arabinose5-phosphate ⇌ D-Ribulose5-phosphate  (cytosol)

succinoglycan biosynthesis
1. UDP galactose:undecaprenyl-phosphate galactose phosphotransferase, EC 2.7.8.6
   UDP-galactose + Undecaprenylphosphate ⇌ UMP + alpha-D-Galactosyl-diphosphoundecaprenol  (cytosol)

D-arabinose degradation II
1. D-Arabinose ketol-isomerase, EC 5.3.1.3
   D-Arabinose ⇌ D-Ribulose  (cytosol)

L-idonate degradation
1. D-Gluconate:NAD+ 5-oxidoreductase, EC 1.1.1.69
   NADH + H+ + 5-Dehydrogluconate → NAD + GLCN  (cytosol)
2. D-Gluconate:NADP+ 5-oxidoreductase, EC 1.1.1.69
   NADPH + H+ + 5-Dehydrogluconate → NADP + GLCN  (cytosol)

sedoheptulose bisphosphate bypass
1. ATP:Sedoheptulose 7-phosphate 1-phosphotransferase, EC 2.7.1.11
   ATP + Sedoheptulose7-phosphate → ADP + Sedoheptulose 1,7-bisphosphate  (cytosol)

Retinol metabolism
1. Retinol:NAD+ oxidoreductase, EC 1.1.1.105, 1.1.1.1
   NADH + H+ + Retinal → NAD + Retinol  (cytosol)

L-lysine biosynthesis I
1. L-Aspartate-4-semialdehyde hydro-lyase (adding pyruvate and, EC 4.2.1.52
   Pyruvate + L-Aspartate4-semialdehyde → 2 H2O + H+ + Dihydrodipicolinate  (cytosol)

Cyanoamino acid metabolism
1. amygdalin beta-glucosidase, EC 3.2.1.117
   H2O + (R)-Amygdalin → D-Glucose + (R)-Prunasin  (cytosol)
2. (R)-Prunasin beta-D-glucohydrolase, EC 3.2.1.118
   H2O + (R)-Prunasin → D-Glucose + Mandelonitrile  (cytosol)

glycocholate metabolism (bacteria)
1. 3alpha,7alpha,12alpha-Trihydroxy-5beta-cholanate:NAD+, EC 1.1.1.159
   NADH + H+ + 3alpha,12alpha-Dihydroxy-7-oxo-5beta-cholanate → NAD + Cholate  (cytosol)

phenylmercury acetate degradation
1. Hg:NADP+ oxidoreductase, EC 1.16.1.1
   NADP + Hg → NADPH + H+ + Hg2+  (cytosol)

Tropane, piperidine and pyridine alkaloid biosynthesis
1. pseudotropine:NADP+ 3-oxidoreductase, EC 1.1.1.206, 1.1.1.236
   NADPH + H+ + Tropinone → NADP + Tropine  (cytosol)

methylglyoxal degradation VI
1. (R)-Propane-1,2-diol:NAD+ oxidoreductase, EC 1.1.1.77
   NADH + H+ + D-Lactaldehyde → NAD + (R)-1,2-Propanediol  (cytosol)

superpathway of seleno-compound metabolism
1. O3-Acetyl-L-serine acetate-lyase (adding hydrogen sulfide), EC 2.5.1.47
   O-Acetyl-L-serine + Selenide ⇌ Acetate + H+ + Selenocysteine  (cytosol)

Caprolactam degradation
1. epsilon-Caprolactone lactonohydrolase, EC 3.1.1.17
   H2O + 2-Oxepanone → H+ + 6-Hydroxyhexanoate  (cytosol)
2. 6-Hydroxyhexanoate:NADP+ oxidoreductase, EC 1.1.1.2
   NADPH + H+ + 6-Oxohexanoate → NADP + 6-Hydroxyhexanoate  (cytosol)

4-hydroxyphenylacetate degradation
1. 5-Oxopent-3-ene-1,2,5-tricarboxylate carboxy-lyase, EC 4.1.1.68
   H+ + 5-Carboxy-2-oxohept-3-enedioate → CO2 + 2-Oxohept-3-enedioate  (cytosol)

enterobacterial common antigen biosynthesis
1. dTDP-4-amino-4,6-dideoxy-D-galactose:2-oxoglutarate aminotransferase, EC 2.6.1.59, 2.6.1.33
   2-Oxoglutarate + dTDP-4-amino-4,6-dideoxy-D-galactose → L-Glutamate + dTDP-4-oxo-6-deoxy-D-glucose  (cytosol)

Ether lipid metabolism
1. 1-Alkyl-2-acetyl-sn-glycero-3-phosphocholine acetohydrolase, EC 3.1.1.47
   H2O + 2-Acetyl-1-alkyl-sn-glycero-3-phosphocholine → Acetate + H+ + 1-Alkyl-sn-glycero-3-phosphocholine  (cytosol)
2. Acetyl-CoA:1-alkyl-sn-glycero-3-phosphate 2-O-acetyltransferase, EC 2.3.1.51
   Acyl-CoA + 1-Alkyl-sn-glycero-3-phosphate → CoA + 2-Acyl-1-alkyl-sn-glycero-3-phosphate  (cytosol)

lactose degradation II
1. 3-Ketolactose galactohydrolase, EC 3.2.1.23
   H2O + 3-Ketolactose → beta-D-Glucose + 3-Keto-beta-D-galactose  (cytosol)

Styrene degradation
1. AMID5, EC 3.5.1.4
   H2O + Acrylamide → NH3 + Acrylate  (cytosol)

Atrazine degradation
1. 4-(Ethylamino)-2-hydroxy-6-(isopropylamino)-1,3,5-triazine, EC 3.5.99.3
   Ethylamine + N-Isopropylammelide → H2O + H+ + Hydroxyatrazine  (cytosol)
2. 4-(ethylamino)-2-hydroxy-6-(isopropylamino)-1,3,5-triazine, EC 3.5.99.3
   H2O + 2-Chloro-4-hydroxy-6-amino-1,3,5-triazine ⇌ H+ + Cl- + Ammelide  (cytosol)

poly(ribitol phosphate) wall teichoic acid biosynthesis I (B. subtilis)
1. UDP-N-acetyl-D-mannosamine:N-acetyl-beta-D-, EC 2.4.1.187
   UDP-N-acetyl-D-mannosamine + Undecaprenyl diphospho N-acetyl-glucosamine ⇌ UDP + N-Acetyl-beta-D-mannosaminyl-1,4-N-acetyl-D- glucosaminyldiphosphoundecaprenol  (cytosol)

acetyl-CoA fermentation to butanoate II
1. (S)-3-Hydroxybutanoyl-CoA:NADP+ oxidoreductase, EC 1.1.1.157
   NADPH + H+ + Acetoacetyl-CoA → NADP + 3-Hydroxybutanoyl-CoA  (cytosol)

Polycyclic aromatic hydrocarbon degradation
1. rxn03906, EC 1.14.13.1
   NADH + O2 + 2 H+ + 1-Hydroxy-2-naphthoate → H2O + NAD + CO2 + 1,2-Naphthalenediol  (cytosol)

Butirosin and neomycin biosynthesis
1. FMNH2:NAD+ oxidoreductase, EC 1.5.1.29
   NADH + FMN + H+ → NAD + FMNH2  (cytosol)
2. FMNH2:NADP+ oxidoreductase, EC 1.5.1.29
   NADPH + FMN + H+ → NADP + FMNH2  (cytosol)

Limonene and pinene degradation
1. Aldehyde:NAD+ oxidoreductase, EC 1.2.1.3
   H2O + NAD + Perillaldehyde → NADH + 2 H+ + Perillic acid  (cytosol)
2. 4-isopropenyl-7-methyloxepan-2-one lactonohydrolase, EC 3.1.1.83
   H2O + (4S,7R)-4-Isopropenyl-7-methyl-2-oxo-oxepanone → (3S)-6-Hydroxy-3-isopropenyl-heptanoate  (cytosol)

Isoflavonoid biosynthesis
1. vestitone:NADP+ oxidoreductase, EC 1.3.1.45
   NADPH + H+ + 2'-Hydroformononetin ⇌ NADP + Vestitone  (cytosol)

Biosynthesis of ansamycins
1. sedoheptulose-7-phosphate:D-glyceraldehyde-3-phosphate, EC 2.2.1.1
   ribose-5-phosphate + Aminofructose 6-phosphate → Sedoheptulose7-phosphate + Iminoerythrose 4-phosphate  (cytosol)
2. rxn04447
   NADH + H+ + UDP-3-ketoglucose → NAD + UDP-glucose  (cytosol)

Biosynthesis of vancomycin group antibiotics
1. rxn04480
   H+ + Pyridoxamine phosphate + dTDP 1-ester with (6R)-5,6-dihydro-4-hydroxy-6-methyl-5-oxo-2H-pyran ⇌ Pyridoxal phosphate + dTDP-3-amino-2,3,6-trideoxy-D-threo-hexopyranos-4-ulose  (cytosol)
2. rxn04482
   FMN + (S)-4-Hydroxymandelate → FMNH2 + 4-Hydroxybenzoylformate  (cytosol)

Metabolism of xenobiotics by cytochrome P450
1. 1,2-Dihydronaphthalene-1,2-diol dehydrogenase, EC 1.3.1.20
   NADP + 1,2-Dihydronaphthalene-1,2-diol → NADPH + H+ + 1,2-Naphthalenediol  (cytosol)
2. Trichloroethanol:NAD+ oxidoreductase, EC 1.1.1.1
   NADH + H+ + Chloral hydrate → H2O + NAD + Trichloroethanol  (cytosol)

colanic acid building blocks biosynthesis
1. rxn04865, EC 1.1.1.271
   GDP-4-dehydro-D-rhamnose ⇌ GDP-4-keto-6-L-deoxygalactose  (cytosol)

adenosylcobalamin biosynthesis II (aerobic)
1. S-adenosyl-L-methionine:precorrin-1 C-methyltransferase, EC 2.1.1.107
   S-Adenosyl-homocysteine + H+ + Precorrin 2 → S-Adenosyl-L-methionine + Precorrin 1  (cytosol)
2. S-adenosyl-L-methionine:uroporphyrinogen-III C-methyltransferase, EC 2.1.1.107
   S-Adenosyl-homocysteine + H+ + Precorrin 1 → S-Adenosyl-L-methionine + UroporphyrinogenIII  (cytosol)

glycine betaine biosynthesis IV (from glycine)
1. S-adenosyl-L-methionine:sarcosine N-methyltransferase, EC 2.1.1.156, 2.1.1.157
   S-Adenosyl-L-methionine + Sarcosine → S-Adenosyl-homocysteine + H+ + Dimethylglycine  (cytosol)

Penicillin and cephalosporin biosynthesis
1. cephalosporin C:oxygen oxidoreductase (deaminating), EC 1.4.3.3
   H2O + O2 + Cephalosporin C → NH3 + H2O2 + 7-(5-Carboxyl-5-oxopentanyl)aminocephalosporinate  (cytosol)
2. Penicillin hydrolase, EC 3.5.2.6
   H2O + Penam → H+ + Penicilloic acid  (cytosol)

Acridone alkaloid biosynthesis
1. N-Methylanthranilate:CoA ligase (AMP-forming), EC 6.2.1.32
   ATP + CoA + H+ + N-Methylanthranilate → PPi + AMP + N-Methylanthraniloyl-CoA  (cytosol)

long-chain fatty acid activation
1. fatty-acid--CoA ligase (tetradecanoate), EC 6.2.1.3
   ATP + CoA + H+ + Myristic acid → PPi + AMP + Myristoyl-CoA  (cytosol)

N-Glycan biosynthesis
1. GDPmannose:dolichyl-phosphate O-beta-D-mannosyltransferase, EC 2.4.1.83
   GDP-mannose + Dolichyl phosphate ⇌ GDP + Dolichyl phosphate D-mannose  (cytosol)

Salmonella enterica serotype O:4 O antigen biosynthesis (group B1)
1. CDPabequose:D-mannosyl-L-rhamnosyl-D-galactose-1-diphospholipid, EC 2.4.1.60
   CDP-abequose + D-Mannosyl-L-rhamnosyl-D-galactose-1-diphospholipid ⇌ CDP + D-Abequosyl-D-mannosyl-rhamnosyl-D-galactose-1-diphospholipid  (cytosol)

Glycosphingolipid biosynthesis - ganglio series
1. D-Galactosyl-N-acetyl-D-galactosaminyl-(N-acetylneuraminyl)-D-, EC 3.2.1.23
   H2O + GM1 → Galactose + GM2  (cytosol)
2. N-Acetyl-D-galactosaminyl-(N-acetylneuraminyl)-D-galactosyl-D-, EC 3.2.1.52
   H2O + GM2 → N-Acetyl-D-chondrosamine + GM3  (cytosol)

Carotenoid biosynthesis
1. rxn07405, EC 2.4.1.-
   2 UDP-glucose + Zeaxanthin → 2 UDP + Zeaxanthin diglucoside  (cytosol)

UREA CYCLE
1. rxn07456, EC 6.3.5.5
   2 ATP + NH3 + H2CO3 → 2 ADP + Phosphate + H+ + Carbamoylphosphate  (cytosol)

vancomycin resistance I
1. D-Ala-D-Ala dipeptidase, EC 3.4.13.22, 3.4.17.14
   H2O + Ala-Ala ⇌ 2 D-Alanine  (cytosol)

superpathway of cytosolic glycolysis (plants), pyruvate dehydrogenase and TCA cycle
1. 2-Oxogluterate dehydrogenase, EC 1.2.4.2, 1.8.1.4, 2.3.1.61
   NAD + CoA + 2-Oxoglutarate → NADH + CO2 + Succinyl-CoA  (cytosol)

superpathway of fatty acid biosynthesis II (plant)
1. enoyl-[acyl-carrier-protein] reductase (NADH) (n-C16:0), EC 1.3.1.9
   NADH + H+ + (2E)-Hexadecenoyl-[acp] → NAD + Palmitoyl-ACP  (cytosol)
2. fatty-acyl-ACP hydrolase, EC 3.1.2.14
   H2O + Palmitoyl-ACP → H+ + Palmitate + ACP  (cytosol)

palmitate biosynthesis I (animals and fungi)
1. enoyl-[acyl-carrier-protein] reductase (NADPH) (n-C16:0), EC 1.3.1.10
   NADPH + H+ + (2E)-Hexadecenoyl-[acp] → NADP + Palmitoyl-ACP  (cytosol)

superpathway of branched chain amino acid biosynthesis
1. ketol-acid reductoisomerase (2-Acetolactate), EC 1.1.1.86
   NADPH + H+ + 2-Aceto-2-hydroxybutanoate → NADP + 2,3-Dihydroxy-3-methylvalerate  (cytosol)

spermine and spermidine degradation I
1. Spermidine acetyltransferase, EC 2.3.1.57
   Acetyl-CoA + Spermidine → CoA + H+ + N1-Acetylspermidine  (cytosol)

Xylene degradation
1. methylmalonate-semialdehyde dehydrogenase (propanol), EC 1.2.1.27
   NAD + CoA + Propanal → NADH + H+ + Propionyl-CoA  (cytosol)

superpathway of phospholipid biosynthesis I (bacteria)
1. stearoyl-glycerol-3-phosphate O-acyltransferase, EC 2.3.1.15
   Glycerol-3-phosphate + strcoa → CoA + 1-octadecanoyl-sn-glycerol 3-phosphate  (cytosol)

Flavone and flavonol biosynthesis
1. beta-D-glucuronoside glucuronosohydrolase, EC 3.2.1.31
   H2O + Luteolin 7-O-[beta-D-glucuronosyl-(1->2)-beta-D-glucuronide]-4'-O-beta-D- glucuronide → Glucuronate + Luteolin 7-O-beta-D-diglucuronide  (cytosol)

1,5-anhydrofructose degradation
1. 1,5-anhydro-D-mannitol:NADP+ oxidoreductase, EC 1.1.1.292
   NADPH + H+ + 1,5-Anhydro-D-fructose → NADP + 1,5-Anhydro-D-mannitol  (cytosol)

sulfide oxidation III (persulfide dioxygenase)
1. S-sulfanylglutathione:oxygen oxidoreductase, EC 1.13.11.18
   H2O + O2 + S-Sulfanylglutathione → GSH + Sulfite  (cytosol)

ketogluconate metabolism
1. 2-dehydro-L-idonate:NADP+ 5-oxidoreductase, EC 1.1.1.274
   NADP + L-Sorbosonate ⇌ NADPH + H+ + 2,5-diketo-D-gluconate  (cytosol)

ATP biosynthesis
1. ATP synthase (four protons for one ATP) (periplasm), EC 3.6.3.14, 7.1.2.2
   ADP [cytosol] + Phosphate [cytosol] + 4 H+ [extracellularC] → H2O [cytosol] + ATP [cytosol] + 3 H+ [cytosol]

L-leucine degradation I
1. 4-Methyl-2-oxopentanoate:NAD+ oxidoreductase, EC 1.2.1.25
   ADP + Phosphate + Isovaleryl-CoA → ATP + CoA + Isovaleric acid  (cytosol)